UDP-alpha-D-galactose biosynthesis in an organism or community that the file does not name
Subsystem of 374_genome (pavan-kumar-s/community_modelling), a genome-scale metabolic model of an organism or community that the file does not name. It holds 3 reactions and 1 gene.

1. UDPglucose 4-epimerase (rxn00214_c0), EC 5.1.3.2
   UDP-glucose <=> UDP-galactose  (cytosol)
   Genes: NODE_1_21621_20593

2. UDP-N-acetyl-D-glucosamine 4-epimerase (rxn00295_c0), EC 5.1.3.7
   UDP-N-acetylglucosamine <=> UDP-N-acetyl-D-galactosamine  (cytosol)
   Genes: NODE_1_21621_20593

3. dTDPglucose 4-epimerase (rxn02138_c0), EC 5.1.3.2
   dTDPglucose <=> dTDP-galactose  (cytosol)
   Genes: NODE_1_21621_20593